Cardiolipin Biosynthesis CL(12:0/i-16:0/i-21:0/i-22:0) (SMP0194376)

Organism: Homo sapiens
Category: Metabolite Pathway / Metabolic

Description
Cardiolipin (CL) is an important component of the inner mitochondrial membrane where it constitutes about 20% of the total lipid composition. It is essential for the optimal function of numerous enzymes that are involved in mitochondrial energy metabolism (Wikipedia). Cardiolipin biosynthesis occurs mainly in the mitochondria, but there also exists an alternative synthesis route for CDP-diacylglycerol that takes place in the endoplasmic reticulum. This second route may supplement this pathway. All membrane-localized enzymes are coloured dark green in the image. First, dihydroxyacetone phosphate (or glycerone phosphate) from glycolysis is used by the cytosolic enzyme glycerol-3-phosphate dehydrogenase [NAD(+)] to synthesize sn-glycerol 3-phosphate. Second, the mitochondrial outer membrane enzyme glycerol-3-phosphate acyltransferase esterifies an acyl-group to the sn-1 position of sn-glycerol 3-phosphate to form 1-acyl-sn-glycerol 3-phosphate (lysophosphatidic acid or LPA). Third, the enzyme 1-acyl-sn-glycerol-3-phosphate acyltransferase converts LPA into phosphatidic acid (PA or 1,2-diacyl-sn-glycerol 3-phosphate) by esterifying an acyl-group to the sn-2 position of the glycerol backbone. PA is then transferred to the inner mitochondrial membrane to continue cardiolipin synthesis. Fourth, magnesium-dependent phosphatidate cytidylyltransferase catalyzes the conversion of PA into CDP-diacylglycerol. Fifth, CDP-diacylglycerol--glycerol-3-phosphate 3-phosphatidyltransferase synthesizes phosphatidylglycerophosphate (PGP). Sixth, phosphatidylglycerophosphatase and protein-tyrosine phosphatase dephosphorylates PGP to form phosphatidylglycerol (PG). Last, cardiolipin synthase catalyzes the synthesis of cardiolipin by transferring a phosphatidyl group from a second CDP-diacylglycerol to PG. It requires a divalent metal cation cofactor.

Reactions among these elements
1. Dihydroxyacetone phosphate + NADH => Glycerol 3-phosphate + NAD; catalyst: Glycerol-3-phosphate dehydrogenase [NAD(+)], cytoplasmic (GPD1)
2. Lauroyl-CoA + Glycerol 3-phosphate => Coenzyme A + LysoPA(12:0/0:0); catalyst: Glycerol-3-phosphate acyltransferase (GPAM), glycerol-3-phosphate acyltransferase

Proteins
Glycerol-3-phosphate dehydrogenase [NAD(+)], cytoplasmic (GPD1, P21695); 1-Acyl-sn-glycerol-3-phosphate acyltransferase epsilon (AGPAT5, Q9NUQ2); Phosphatidate cytidylyltransferase 2 (CDS2, O95674); CDP-diacylglycerol--glycerol-3-phosphate 3-phosphatidyltransferase, mitochondrial (PGS1, Q32NB8); Phosphatidylglycerophosphatase and protein-tyrosine phosphatase 1 (PTPMT1, Q8WUK0); Cardiolipin synthase (CRLS1, Q9UJA2); Glycerol-3-phosphate acyltransferase

Genes in the diagram
GPAM

Metabolites
CDP-DG(i-21:0/i-22:0); Coenzyme A; Cytidine monophosphate; Cytidine triphosphate; Dihydroxyacetone phosphate; Glycerol 3-phosphate; Hydrogen Ion; Isohexadecanoyl-CoA; Lauroyl-CoA; LysoPA(12:0/0:0); NAD; NADH; PG(16:0/16:0); Phosphate; Pyrophosphate; Water

References
PMID 16678169, PMID 21173190, PMID 22409430, PMID 16460752, PMID 24549054, PMID 7772607, PMID 14702039, PMID 17974005